Metabolic pathways - Lactobacillus acidophilus FSI4 (part 1 of 3)
KEGG pathway laf01100
Organism: Lactobacillus acidophilus FSI4 (Prokaryotes > Bacteria > Bacilli > Lactobacillus)
The steps and any description are KEGG's general ones. This genome's genes are matched to them by orthology.
Class: Pathway map

[De novo purine biosynthesis, PRPP + glutamine => IMP (module M00048, complete in this genome)]
1. 5-Phospho-alpha-D-ribose 1-diphosphate + L-Glutamine <=> 5-Phosphoribosylamine. 5-Phosphoribosylamine + Diphosphate + L-Glutamate <=> L-Glutamine + 5-Phospho-alpha-D-ribose 1-diphosphate + H2O (R01072, EC 2.4.2.14). Catalysed by amidophosphoribosyltransferase: purL1 (SD55_1558).
2. 5-Phosphoribosylamine <=> 5'-Phosphoribosylglycinamide. ATP + 5-Phosphoribosylamine + Glycine <=> ADP + Orthophosphate + 5'-Phosphoribosylglycinamide (R04144, EC 6.3.4.13). Catalysed by phosphoribosylamine---glycine ligase: purD (SD55_1554).
3. 5'-Phosphoribosylglycinamide <=> 5'-Phosphoribosyl-N-formylglycinamide. 10-Formyltetrahydrofolate + 5'-Phosphoribosylglycinamide <=> Tetrahydrofolate + 5'-Phosphoribosyl-N-formylglycinamide (R04325, EC 2.1.2.2). Catalysed by phosphoribosylglycinamide formyltransferase 1: purN (SD55_1556).
4. 5'-Phosphoribosyl-N-formylglycinamide <=> 2-(Formamido)-N1-(5'-phosphoribosyl)acetamidine. ATP + 5'-Phosphoribosyl-N-formylglycinamide + L-Glutamine + H2O <=> ADP + Orthophosphate + 2-(Formamido)-N1-(5'-phosphoribosyl)acetamidine + L-Glutamate (R04463, EC 6.3.5.3). Catalysed by phosphoribosylformylglycinamidine synthase subunit PurS: purS (SD55_1561); phosphoribosylformylglycinamidine synthase subunit PurQ / glutaminase: purQ (SD55_1560); phosphoribosylformylglycinamidine synthase subunit PurL: purL2 (SD55_1559).
5. 2-(Formamido)-N1-(5'-phosphoribosyl)acetamidine <=> Aminoimidazole ribotide. ATP + 2-(Formamido)-N1-(5'-phosphoribosyl)acetamidine <=> ADP + Orthophosphate + Aminoimidazole ribotide (R04208, EC 6.3.3.1). Catalysed by phosphoribosylformylglycinamidine cyclo-ligase: purM (SD55_1557).
6. Aminoimidazole ribotide <=> 5-Carboxyamino-1-(5-phospho-D-ribosyl)imidazole. ATP + Aminoimidazole ribotide + HCO3- <=> ADP + Orthophosphate + 5-Carboxyamino-1-(5-phospho-D-ribosyl)imidazole (R07404, EC 6.3.4.18). Catalysed by 5-(carboxyamino)imidazole ribonucleotide synthase: purK (SD55_1563).
7. 5-Carboxyamino-1-(5-phospho-D-ribosyl)imidazole <=> 1-(5-Phospho-D-ribosyl)-5-amino-4-imidazolecarboxylate (R07405, EC 5.4.99.18). Catalysed by 5-(carboxyamino)imidazole ribonucleotide mutase: purE (SD55_1564).
8. 1-(5-Phospho-D-ribosyl)-5-amino-4-imidazolecarboxylate <=> 1-(5'-Phosphoribosyl)-5-amino-4-(N-succinocarboxamide)-imidazole. ATP + 1-(5-Phospho-D-ribosyl)-5-amino-4-imidazolecarboxylate + L-Aspartate <=> ADP + Orthophosphate + 1-(5'-Phosphoribosyl)-5-amino-4-(N-succinocarboxamide)-imidazole (R04591, EC 6.3.2.6). Catalysed by phosphoribosylaminoimidazole-succinocarboxamide synthase: purC (SD55_1562).
9. 1-(5'-Phosphoribosyl)-5-amino-4-(N-succinocarboxamide)-imidazole <=> 1-(5'-Phosphoribosyl)-5-amino-4-imidazolecarboxamide. 1-(5'-Phosphoribosyl)-5-amino-4-(N-succinocarboxamide)-imidazole <=> Fumarate + 1-(5'-Phosphoribosyl)-5-amino-4-imidazolecarboxamide (R04559, EC 4.3.2.2). Catalysed by adenylosuccinate lyase: purB (SD55_1881).
10. 1-(5'-Phosphoribosyl)-5-amino-4-imidazolecarboxamide <=> 1-(5'-Phosphoribosyl)-5-formamido-4-imidazolecarboxamide. 10-Formyltetrahydrofolate + 1-(5'-Phosphoribosyl)-5-amino-4-imidazolecarboxamide <=> Tetrahydrofolate + 1-(5'-Phosphoribosyl)-5-formamido-4-imidazolecarboxamide (R04560, EC 2.1.2.3). Catalysed by phosphoribosylaminoimidazolecarboxamide formyltransferase / IMP cyclohydrolase: purH (SD55_1555).
11. 1-(5'-Phosphoribosyl)-5-formamido-4-imidazolecarboxamide <=> IMP. IMP + H2O <=> 1-(5'-Phosphoribosyl)-5-formamido-4-imidazolecarboxamide (R01127, EC 3.5.4.10). Catalysed by phosphoribosylaminoimidazolecarboxamide formyltransferase / IMP cyclohydrolase: purH.

[Lysine biosynthesis, acetyl-DAP pathway, aspartate => lysine (module M00525, complete in this genome)]
1. L-Aspartate <=> 4-Phospho-L-aspartate. ATP + L-Aspartate <=> ADP + 4-Phospho-L-aspartate (R00480, EC 2.7.2.4). Catalysed by aspartate kinase: SD55_0872.
2. 4-Phospho-L-aspartate <=> L-Aspartate 4-semialdehyde. L-Aspartate 4-semialdehyde + Orthophosphate + NADP+ <=> 4-Phospho-L-aspartate + NADPH + H+ (R02291, EC 1.2.1.11). Catalysed by aspartate-semialdehyde dehydrogenase: SD55_0879.
3. L-Aspartate 4-semialdehyde <=> (2S,4S)-4-Hydroxy-2,3,4,5-tetrahydrodipicolinate. L-Aspartate 4-semialdehyde + Pyruvate <=> (2S,4S)-4-Hydroxy-2,3,4,5-tetrahydrodipicolinate + H2O (R10147, EC 4.3.3.7). Catalysed by 4-hydroxy-tetrahydrodipicolinate synthase: SD55_0876.
4. (2S,4S)-4-Hydroxy-2,3,4,5-tetrahydrodipicolinate <=> 2,3,4,5-Tetrahydrodipicolinate. 2,3,4,5-Tetrahydrodipicolinate + NAD+ + H2O <=> (2S,4S)-4-Hydroxy-2,3,4,5-tetrahydrodipicolinate + NADH + H+ (R04198, EC 1.17.1.8). Catalysed by 4-hydroxy-tetrahydrodipicolinate reductase: dapB (SD55_0877). Alternatively: 2,3,4,5-Tetrahydrodipicolinate + NADP+ + H2O <=> (2S,4S)-4-Hydroxy-2,3,4,5-tetrahydrodipicolinate + NADPH + H+ (R04199, EC 1.17.1.8). Catalysed by 4-hydroxy-tetrahydrodipicolinate reductase: dapB.
5. 2,3,4,5-Tetrahydrodipicolinate <=> N-Acetyl-L-2-amino-6-oxopimelate. 2,3,4,5-Tetrahydrodipicolinate + Acetyl-CoA + H2O <=> N-Acetyl-L-2-amino-6-oxopimelate + CoA (R04364, EC 2.3.1.89). Catalysed by tetrahydrodipicolinate N-acetyltransferase: dapD (SD55_0874).
6. N-Acetyl-L-2-amino-6-oxopimelate <=> N6-Acetyl-LL-2,6-diaminoheptanedioate. N6-Acetyl-LL-2,6-diaminoheptanedioate + 2-Oxoglutarate <=> N-Acetyl-L-2-amino-6-oxopimelate + L-Glutamate (R04467, EC 2.6.1.-). Catalysed by aminotransferase: SD55_0955.
7. N6-Acetyl-LL-2,6-diaminoheptanedioate <=> LL-2,6-Diaminoheptanedioate. N6-Acetyl-LL-2,6-diaminoheptanedioate + H2O <=> Acetate + LL-2,6-Diaminoheptanedioate (R02733, EC 3.5.1.47). Catalysed by N-acetyldiaminopimelate deacetylase: SD55_0875.
8. LL-2,6-Diaminoheptanedioate <=> meso-2,6-Diaminoheptanedioate (R02735, EC 5.1.1.7). Catalysed by diaminopimelate epimerase: dapF (SD55_0871).
9. meso-2,6-Diaminoheptanedioate <=> L-Lysine. meso-2,6-Diaminoheptanedioate <=> L-Lysine + CO2 (R00451, EC 4.1.1.20). Catalysed by diaminopimelate decarboxylase: lysA1 (SD55_0873).

[UDP-MurNAc biosynthesis, Fru-6P => UDP-MurNAc (module M00995, complete in this genome)]
1. D-Fructose 6-phosphate <=> D-Glucosamine 6-phosphate. L-Glutamine + D-Fructose 6-phosphate <=> L-Glutamate + D-Glucosamine 6-phosphate (R00768, EC 2.6.1.16). Catalysed by glutamine---fructose-6-phosphate transaminase (isomerizing): glmS (SD55_0489).
2. D-Glucosamine 6-phosphate <=> alpha-D-Glucosamine 1-phosphate. alpha-D-Glucosamine 1-phosphate <=> D-Glucosamine 6-phosphate (R02060, EC 5.4.2.10). Catalysed by phosphoglucosamine mutase: glmM (SD55_0737).
3. alpha-D-Glucosamine 1-phosphate <=> N-Acetyl-alpha-D-glucosamine 1-phosphate. Acetyl-CoA + alpha-D-Glucosamine 1-phosphate <=> CoA + N-Acetyl-alpha-D-glucosamine 1-phosphate (R05332, EC 2.3.1.157). Catalysed by bifunctional UDP-N-acetylglucosamine pyrophosphorylase / glucosamine-1-phosphate N-acetyltransferase: glmU (SD55_0212).
4. N-Acetyl-alpha-D-glucosamine 1-phosphate <=> UDP-N-acetyl-alpha-D-glucosamine. UTP + N-Acetyl-alpha-D-glucosamine 1-phosphate <=> Diphosphate + UDP-N-acetyl-alpha-D-glucosamine (R00416, EC 2.7.7.23). Catalysed by bifunctional UDP-N-acetylglucosamine pyrophosphorylase / glucosamine-1-phosphate N-acetyltransferase: glmU.
5. UDP-N-acetyl-alpha-D-glucosamine <=> UDP-N-acetyl-3-(1-carboxyvinyl)-D-glucosamine. Phosphoenolpyruvate + UDP-N-acetyl-alpha-D-glucosamine <=> UDP-N-acetyl-3-(1-carboxyvinyl)-D-glucosamine + Orthophosphate (R00660, EC 2.5.1.7). Catalysed by UDP-N-acetylglucosamine 1-carboxyvinyltransferase: SD55_0227.
6. UDP-N-acetyl-3-(1-carboxyvinyl)-D-glucosamine <=> UDP-N-acetylmuramate. UDP-N-acetylmuramate + NAD+ <=> UDP-N-acetyl-3-(1-carboxyvinyl)-D-glucosamine + NADH + H+ (R03191, EC 1.3.1.98). Catalysed by UDP-N-acetylmuramate dehydrogenase: murB (SD55_0730). Alternatively: UDP-N-acetylmuramate + NADP+ <=> UDP-N-acetyl-3-(1-carboxyvinyl)-D-glucosamine + NADPH + H+ (R03192, EC 1.3.1.98). Catalysed by UDP-N-acetylmuramate dehydrogenase: murB.

[Threonine biosynthesis, aspartate => homoserine => threonine (module M00018, complete in this genome)]
1. L-Aspartate <=> 4-Phospho-L-aspartate. Reaction R00480 (SD55_0872), as in step 1 of module M00525.
2. 4-Phospho-L-aspartate <=> L-Aspartate 4-semialdehyde. Reaction R02291 (SD55_0879), as in step 2 of module M00525.
3. L-Aspartate 4-semialdehyde <=> L-Homoserine. L-Homoserine + NAD+ <=> L-Aspartate 4-semialdehyde + NADH + H+ (R01773, EC 1.1.1.3). Catalysed by homoserine dehydrogenase: SD55_1211. Alternatively: L-Homoserine + NADP+ <=> L-Aspartate 4-semialdehyde + NADPH + H+ (R01775, EC 1.1.1.3). Catalysed by homoserine dehydrogenase: SD55_1211.
4. L-Homoserine <=> O-Phospho-L-homoserine. ATP + L-Homoserine <=> ADP + O-Phospho-L-homoserine (R01771, EC 2.7.1.39). Catalysed by homoserine kinase: thrB (SD55_1210).
5. O-Phospho-L-homoserine <=> L-Threonine. O-Phospho-L-homoserine + H2O <=> L-Threonine + Orthophosphate (R01466, EC 4.2.3.1). Catalysed by threonine synthase: thrC (SD55_1212).

[Glycolysis, core module involving three-carbon compounds (module M00002, complete in this genome)]
1. Glycerone phosphate <=> D-Glyceraldehyde 3-phosphate. D-Glyceraldehyde 3-phosphate <=> Glycerone phosphate (R01015, EC 5.3.1.1). Catalysed by triosephosphate isomerase (TIM): tpiA (SD55_0723).
2. D-Glyceraldehyde 3-phosphate <=> 3-Phospho-D-glyceroyl phosphate. D-Glyceraldehyde 3-phosphate + Orthophosphate + NAD+ <=> 3-Phospho-D-glyceroyl phosphate + NADH + H+ (R01061, EC 1.2.1.12). Catalysed by glyceraldehyde 3-phosphate dehydrogenase (phosphorylating): SD55_0721.
3. 3-Phospho-D-glyceroyl phosphate <=> 3-Phospho-D-glycerate. ATP + 3-Phospho-D-glycerate <=> ADP + 3-Phospho-D-glyceroyl phosphate (R01512, EC 2.7.2.3). Catalysed by phosphoglycerate kinase: pgk (SD55_0722).
4. 3-Phospho-D-glycerate <=> 2-Phospho-D-glycerate. Reaction R01518. No gene is listed for this step.
5. 2-Phospho-D-glycerate <=> Phosphoenolpyruvate. 2-Phospho-D-glycerate <=> Phosphoenolpyruvate + H2O (R00658, EC 4.2.1.11). Catalysed by enolase 1/2/3: eno (SD55_0910).
6. Phosphoenolpyruvate <=> Pyruvate. ATP + Pyruvate <=> ADP + Phosphoenolpyruvate (R00200, EC 2.7.1.40). Catalysed by pyruvate kinase: kpyK (SD55_0973).

[Pentose phosphate pathway, oxidative phase, glucose-6P => ribulose-5P (module M00006, complete in this genome)]
1. beta-D-Glucose 6-phosphate <=> D-Glucono-1,5-lactone 6-phosphate. beta-D-Glucose 6-phosphate + NADP+ <=> D-Glucono-1,5-lactone 6-phosphate + NADPH + H+ (R02736, EC 1.1.1.363, 1.1.1.49). Catalysed by glucose-6-phosphate 1-dehydrogenase: SD55_0409. Alternatively: beta-D-Glucose 6-phosphate + NAD+ <=> D-Glucono-1,5-lactone 6-phosphate + NADH + H+ (R10907, EC 1.1.1.363). Catalysed by glucose-6-phosphate 1-dehydrogenase: SD55_0409.
2. D-Glucono-1,5-lactone 6-phosphate <=> 6-Phospho-D-gluconate. D-Glucono-1,5-lactone 6-phosphate + H2O <=> 6-Phospho-D-gluconate (R02035, EC 3.1.1.31). Catalysed by 6-phosphogluconolactonase: SD55_0677.
3. 6-Phospho-D-gluconate <=> D-Ribulose 5-phosphate. 6-Phospho-D-gluconate + NADP+ <=> D-Ribulose 5-phosphate + CO2 + NADPH + H+ (R01528, EC 1.1.1.44). Catalysed by 6-phosphogluconate dehydrogenase: SD55_1961. Alternatively: 6-Phospho-D-gluconate + NAD+ <=> D-Ribulose 5-phosphate + CO2 + NADH + H+ (R10221, EC 1.1.1.343). Catalysed by 6-phosphogluconate dehydrogenase: SD55_1961.

[Coenzyme A biosynthesis, pantothenate => CoA (module M00120, complete in this genome)]
1. Pantothenate <=> D-4'-Phosphopantothenate. ATP + Pantothenate <=> ADP + D-4'-Phosphopantothenate (R03018, EC 2.7.1.33). Catalysed by type I pantothenate kinase: coaA (SD55_1672).
2. D-4'-Phosphopantothenate <=> (R)-4'-Phosphopantothenoyl-L-cysteine. CTP + D-4'-Phosphopantothenate + L-Cysteine <=> CMP + Diphosphate + (R)-4'-Phosphopantothenoyl-L-cysteine (R04231, EC 6.3.2.5). Catalysed by phosphopantothenoylcysteine decarboxylase / phosphopantothenate---cysteine ligase: SD55_0956.
3. (R)-4'-Phosphopantothenoyl-L-cysteine <=> Pantetheine 4'-phosphate. (R)-4'-Phosphopantothenoyl-L-cysteine <=> Pantetheine 4'-phosphate + CO2 (R03269, EC 4.1.1.36). Catalysed by phosphopantothenoylcysteine decarboxylase / phosphopantothenate---cysteine ligase: SD55_0956.
4. Pantetheine 4'-phosphate <=> Dephospho-CoA. ATP + Pantetheine 4'-phosphate <=> Diphosphate + Dephospho-CoA (R03035, EC 2.7.7.3). Catalysed by pantetheine-phosphate adenylyltransferase: coaD (SD55_0858).
5. Dephospho-CoA <=> CoA. ATP + Dephospho-CoA <=> ADP + CoA (R00130, EC 2.7.1.24). Catalysed by dephospho-CoA kinase: coaE (SD55_1518).

[C1-unit interconversion, prokaryotes (module M00140, complete in this genome)]
1. Tetrahydrofolate <=> 5,10-Methylenetetrahydrofolate. 5,10-Methylenetetrahydrofolate + Glycine + H2O <=> Tetrahydrofolate + L-Serine (R00945, EC 2.1.2.1). Catalysed by glycine hydroxymethyltransferase: glyA (SD55_0252).
2. 5,10-Methylenetetrahydrofolate <=> 5,10-Methenyltetrahydrofolate. 5,10-Methylenetetrahydrofolate + NADP+ <=> 5,10-Methenyltetrahydrofolate + NADPH (R01220, EC 1.5.1.5). Catalysed by methylenetetrahydrofolate dehydrogenase (NADP+) / methenyltetrahydrofolate cyclohydrolase: folD (SD55_1321).
3. 5,10-Methenyltetrahydrofolate <=> 10-Formyltetrahydrofolate. 5,10-Methenyltetrahydrofolate + H2O <=> 10-Formyltetrahydrofolate + H+ (R01655, EC 3.5.4.9). Catalysed by methylenetetrahydrofolate dehydrogenase (NADP+) / methenyltetrahydrofolate cyclohydrolase: folD.
4. 10-Formyltetrahydrofolate <=> Tetrahydrofolate. Tetrahydrofolate + Formate + ATP <=> ADP + Orthophosphate + 10-Formyltetrahydrofolate (R00943, EC 6.3.4.3). Catalysed by formate--tetrahydrofolate ligase: purU (SD55_1156), SD55_1565.

[Galactose degradation, Leloir pathway, galactose => alpha-D-glucose-1P (module M00632, complete in this genome)]
1. D-Galactose <=> alpha-D-Galactose (R10619, EC 5.1.3.3). Catalysed by aldose 1-epimerase: galM (SD55_1435).
2. alpha-D-Galactose <=> alpha-D-Galactose 1-phosphate. ATP + alpha-D-Galactose <=> ADP + alpha-D-Galactose 1-phosphate (R01092, EC 2.7.1.6). Catalysed by galactokinase: galK (SD55_1437).
3. alpha-D-Galactose 1-phosphate + UDP-glucose <=> UDP-alpha-D-galactose + D-Glucose 1-phosphate. UDP-glucose + alpha-D-Galactose 1-phosphate <=> D-Glucose 1-phosphate + UDP-alpha-D-galactose (R00955, EC 2.7.7.12). Catalysed by UDPglucose--hexose-1-phosphate uridylyltransferase: galT (SD55_1436).
4. UDP-alpha-D-galactose <=> UDP-glucose. UDP-glucose <=> UDP-alpha-D-galactose (R00291, EC 5.1.3.2). Catalysed by UDP-glucose 4-epimerase: SD55_1045, galE (SD55_1446).

[C10-C20 isoprenoid biosynthesis, bacteria (module M00364, complete in this genome)]
1. Dimethylallyl diphosphate + Isopentenyl diphosphate <=> Geranyl diphosphate. Dimethylallyl diphosphate + Isopentenyl diphosphate <=> Diphosphate + Geranyl diphosphate (R01658, EC 2.5.1.1). Catalysed by geranylgeranyl diphosphate synthase, type II: SD55_1318.
2. Geranyl diphosphate + Isopentenyl diphosphate <=> trans,trans-Farnesyl diphosphate. Geranyl diphosphate + Isopentenyl diphosphate <=> Diphosphate + trans,trans-Farnesyl diphosphate (R02003, EC 2.5.1.10). Catalysed by geranylgeranyl diphosphate synthase, type II: SD55_1318.
3. trans,trans-Farnesyl diphosphate + Isopentenyl diphosphate <=> Geranylgeranyl diphosphate. trans,trans-Farnesyl diphosphate + Isopentenyl diphosphate <=> Diphosphate + Geranylgeranyl diphosphate (R02061, EC 2.5.1.29). Catalysed by geranylgeranyl diphosphate synthase, type II: SD55_1318.

[Glycogen biosynthesis, glucose-1P => glycogen/starch (module M00854, complete in this genome)]
1. D-Glucose 1-phosphate <=> UDP-glucose. Reaction R00289. No gene is listed for this step.
2. UDP-glucose <=> Amylose. Reaction R00292. No gene is listed for this step.
3. From the substrate of step 1: D-Glucose 1-phosphate <=> ADP-glucose. ATP + D-Glucose 1-phosphate <=> Diphosphate + ADP-glucose (R00948, EC 2.7.7.27). Catalysed by glucose-1-phosphate adenylyltransferase: glgC (SD55_0704), glgD (SD55_0705).
4. ADP-glucose <=> Amylose. ADP-glucose + Amylose <=> ADP + Amylose (R02421, EC 2.4.1.21). Catalysed by starch synthase: glgA (SD55_0706).
5. Amylose <=> Starch (R02110, EC 2.4.1.18). Catalysed by 1,4-alpha-glucan branching enzyme: glgB (SD55_0703).

[Cysteine biosynthesis, serine => cysteine (module M00021, complete in this genome)]
1. L-Serine <=> O-Acetyl-L-serine. L-Serine + Acetyl-CoA <=> O-Acetyl-L-serine + CoA (R00586, EC 2.3.1.30). Catalysed by serine O-acetyltransferase: metA (SD55_1232).
2. O-Acetyl-L-serine + Hydrogen sulfide <=> L-Cysteine. O-Acetyl-L-serine + Hydrogen sulfide <=> L-Cysteine + Acetate (R00897, EC 2.5.1.47). Catalysed by cysteine synthase: SD55_1233.

[Polyamine biosynthesis, arginine => ornithine => putrescine (module M00134, complete in this genome)]
1. L-Arginine <=> L-Ornithine. L-Arginine + H2O <=> L-Ornithine + Urea (R00551, EC 3.5.3.1). Catalysed by arginase: SD55_1035.
2. L-Ornithine <=> Putrescine. L-Ornithine <=> Putrescine + CO2 (R00670, EC 4.1.1.17). Catalysed by ornithine decarboxylase: SD55_1011.

[Phosphate acetyltransferase-acetate kinase pathway, acetyl-CoA => acetate (module M00579, complete in this genome)]
1. Acetyl-CoA <=> Acetyl phosphate. Acetyl-CoA + Orthophosphate <=> CoA + Acetyl phosphate (R00230, EC 2.3.1.8). Catalysed by phosphate acetyltransferase: eutD (SD55_0727).
2. Acetyl phosphate <=> Acetate. ATP + Acetate <=> ADP + Acetyl phosphate (R00315, EC 2.7.2.1). Catalysed by acetate kinase: ackA1 (SD55_0490), ackB1 (SD55_0759), ackB2 (SD55_1468), ackA2 (SD55_1865).

[Pentose phosphate pathway (Pentose phosphate cycle) (module M00004, partly present)]
1. beta-D-Glucose 6-phosphate <=> D-Glucono-1,5-lactone 6-phosphate. Reaction R02736 (SD55_0409), as in step 1 of module M00006. Alternatively: Reaction R10907 (SD55_0409), as in step 1 of module M00006.
2. D-Glucono-1,5-lactone 6-phosphate <=> 6-Phospho-D-gluconate. Reaction R02035 (SD55_0677), as in step 2 of module M00006.
3. 6-Phospho-D-gluconate <=> D-Ribulose 5-phosphate. Reaction R01528 (SD55_1961), as in step 3 of module M00006. Alternatively: Reaction R10221 (SD55_1961), as in step 3 of module M00006.
4. D-Ribulose 5-phosphate <=> D-Xylulose 5-phosphate (R01529, EC 5.1.3.1). Catalysed by ribulose-phosphate 3-epimerase: SD55_1306.
5. From the product of step 3: D-Ribulose 5-phosphate <=> D-Ribose 5-phosphate. D-Ribose 5-phosphate <=> D-Ribulose 5-phosphate (R01056, EC 5.3.1.6). Catalysed by ribose 5-phosphate isomerase A: rpiA (SD55_0612).
6. D-Ribose 5-phosphate + D-Xylulose 5-phosphate <=> Sedoheptulose 7-phosphate + D-Glyceraldehyde 3-phosphate. Reaction R01641. No gene is listed for this step.
7. Sedoheptulose 7-phosphate + D-Glyceraldehyde 3-phosphate <=> D-Erythrose 4-phosphate + D-Fructose 6-phosphate. Reaction R08575. No gene is listed for this step.
8. D-Erythrose 4-phosphate + D-Xylulose 5-phosphate <=> D-Fructose 6-phosphate + D-Glyceraldehyde 3-phosphate. Reaction R01067. No gene is listed for this step.
9. D-Fructose 6-phosphate <=> alpha-D-Glucose 6-phosphate. alpha-D-Glucose 6-phosphate <=> D-Fructose 6-phosphate (R13199, EC 5.3.1.9). Catalysed by glucose-6-phosphate isomerase: pgi (SD55_0770).
10. alpha-D-Glucose 6-phosphate <=> beta-D-Glucose 6-phosphate (R02739, EC 5.3.1.9). Catalysed by glucose-6-phosphate isomerase: pgi.

[Glycolysis (Embden-Meyerhof pathway), glucose => pyruvate (module M00001, partly present)]
1. alpha-D-Glucose <=> alpha-D-Glucose 6-phosphate. Reaction R01786 or R02189 or R09085. No gene is listed for this step.
2. alpha-D-Glucose 6-phosphate <=> D-Fructose 6-phosphate. Reaction R13199 (pgi), as in step 9 of module M00004.
3. D-Fructose 6-phosphate <=> D-Fructose 1,6-bisphosphate. ATP + D-Fructose 6-phosphate <=> ADP + D-Fructose 1,6-bisphosphate (R00756, EC 2.7.1.11). Catalysed by 6-phosphofructokinase 1: SD55_0972.
4. D-Fructose 1,6-bisphosphate <=> Glycerone phosphate + D-Glyceraldehyde 3-phosphate (R01068, EC 4.1.2.13). Catalysed by fructose-bisphosphate aldolase, class II: fbaA (SD55_1598).
5. Glycerone phosphate <=> D-Glyceraldehyde 3-phosphate. Reaction R01015 (tpiA), as in step 1 of module M00002.
6. D-Glyceraldehyde 3-phosphate <=> 3-Phospho-D-glyceroyl phosphate. Reaction R01061 (SD55_0721), as in step 2 of module M00002.
7. 3-Phospho-D-glyceroyl phosphate <=> 3-Phospho-D-glycerate. Reaction R01512 (pgk), as in step 3 of module M00002.
8. 3-Phospho-D-glycerate <=> 2-Phospho-D-glycerate. Reaction R01518. No gene is listed for this step.
9. 2-Phospho-D-glycerate <=> Phosphoenolpyruvate. Reaction R00658 (eno), as in step 5 of module M00002.
10. Phosphoenolpyruvate <=> Pyruvate. Reaction R00200 (kpyK), as in step 6 of module M00002.

[De novo pyrimidine biosynthesis, glutamine (+ PRPP) => UMP (module M00051, partly present)]
1. L-Glutamine <=> Carbamoyl phosphate. 2 ATP + L-Glutamine + HCO3- + H2O <=> 2 ADP + Orthophosphate + L-Glutamate + Carbamoyl phosphate (R00575, EC 6.3.5.5). Catalysed by carbamoyl-phosphate synthase large subunit: carB1 (SD55_1152), carB2 (SD55_1362); carbamoyl-phosphate synthase small subunit: SD55_1153, carA (SD55_1363).
2. Carbamoyl phosphate <=> N-Carbamoyl-L-aspartate. Carbamoyl phosphate + L-Aspartate <=> Orthophosphate + N-Carbamoyl-L-aspartate (R01397, EC 2.1.3.2). Catalysed by aspartate carbamoyltransferase catalytic subunit: pyrB (SD55_1365).
3. N-Carbamoyl-L-aspartate <=> (S)-Dihydroorotate. (S)-Dihydroorotate + H2O <=> N-Carbamoyl-L-aspartate (R01993, EC 3.5.2.3). Catalysed by dihydroorotase: pyrC (SD55_1364).
4. (S)-Dihydroorotate <=> Orotate. (S)-Dihydroorotate + Fumarate <=> Orotate + Succinate (R01867, EC 1.3.98.1). Catalysed by dihydroorotate dehydrogenase (fumarate): pyrD (SD55_1367).
5. Orotate + 5-Phospho-alpha-D-ribose 1-diphosphate <=> Orotidine 5'-phosphate. Orotidine 5'-phosphate + Diphosphate <=> Orotate + 5-Phospho-alpha-D-ribose 1-diphosphate (R01870, EC 2.4.2.10). Catalysed by orotate phosphoribosyltransferase: pyrE (SD55_1370).
6. Orotidine 5'-phosphate <=> UMP. Orotidine 5'-phosphate <=> UMP + CO2 (R00965, EC 4.1.1.23). Catalysed by orotidine-5'-phosphate decarboxylase: pyrF (SD55_1369).

[C5 isoprenoid biosynthesis, mevalonate pathway (module M00095, partly present)]
1. Acetyl-CoA <=> Acetoacetyl-CoA. 2 Acetyl-CoA <=> CoA + Acetoacetyl-CoA (R00238, EC 2.3.1.9). Catalysed by acetyl-CoA C-acetyltransferase: thil (SD55_0650).
2. Acetoacetyl-CoA + Acetyl-CoA <=> (S)-3-Hydroxy-3-methylglutaryl-CoA. (S)-3-Hydroxy-3-methylglutaryl-CoA + CoA <=> Acetyl-CoA + H2O + Acetoacetyl-CoA (R01978, EC 2.3.3.10). Catalysed by hydroxymethylglutaryl-CoA synthase: hmcS (SD55_0652).
3. (S)-3-Hydroxy-3-methylglutaryl-CoA <=> (R)-Mevalonate. Reaction R02082. No gene is listed for this step.
4. (R)-Mevalonate <=> (R)-5-Phosphomevalonate. ATP + (R)-Mevalonate <=> ADP + (R)-5-Phosphomevalonate (R02245, EC 2.7.1.36). Catalysed by mevalonate kinase: mvaK (SD55_1172).
5. (R)-5-Phosphomevalonate <=> (R)-5-Diphosphomevalonate. ATP + (R)-5-Phosphomevalonate <=> ADP + (R)-5-Diphosphomevalonate (R03245, EC 2.7.4.2). Catalysed by phosphomevalonate kinase: SD55_1174.
6. (R)-5-Diphosphomevalonate <=> Isopentenyl diphosphate. ATP + (R)-5-Diphosphomevalonate <=> ADP + Orthophosphate + Isopentenyl diphosphate + CO2 (R01121, EC 4.1.1.33). Catalysed by diphosphomevalonate decarboxylase: mvaD (SD55_1173).
7. Isopentenyl diphosphate <=> Dimethylallyl diphosphate (R01123, EC 5.3.3.2). Catalysed by isopentenyl-diphosphate Delta-isomerase: SD55_1175.

[Guanine ribonucleotide biosynthesis, IMP => GDP,GTP (module M00050, partly present)]
1. IMP <=> Xanthosine 5'-phosphate. IMP + NAD+ + H2O <=> Xanthosine 5'-phosphate + NADH + H+ (R01130, EC 1.1.1.205). Catalysed by IMP dehydrogenase: SD55_0191.
2. Xanthosine 5'-phosphate <=> GMP. ATP + Xanthosine 5'-phosphate + Ammonia <=> AMP + Diphosphate + GMP (R01230, EC 6.3.5.2). Catalysed by GMP synthase (glutamine-hydrolysing): guaA (SD55_0235). Alternatively: ATP + Xanthosine 5'-phosphate + L-Glutamine + H2O <=> AMP + Diphosphate + GMP + L-Glutamate (R01231, EC 6.3.5.2). Catalysed by GMP synthase (glutamine-hydrolysing): guaA.
3. GMP <=> GDP. ATP + GMP <=> ADP + GDP (R00332, EC 2.7.4.8). Catalysed by guanylate kinase: gmk (SD55_1314), SD55_1749.
4. GDP <=> GTP. Reaction R00330. No gene is listed for this step.

[Pyrimidine deoxyribonucleotide biosynthesis, UDP => dTTP (module M00938, partly present)]
1. UDP <=> dUDP. dUDP + Thioredoxin disulfide + H2O <=> Thioredoxin + UDP (R02018, EC 1.17.4.1). Catalysed by ribonucleoside-diphosphate reductase beta chain: nrdF (SD55_1754).
2. dUDP <=> dUTP. Reaction R02331. No gene is listed for this step.
3. dUTP <=> dUMP. dUTP + H2O <=> dUMP + Diphosphate (R02100, EC 3.6.1.23). Catalysed by dUTP diphosphatase: SD55_0341.
4. dUMP <=> dTMP. dUMP + 5,10-Methylenetetrahydrofolate <=> Dihydrofolate + dTMP (R02101, EC 2.1.1.45). Catalysed by thymidylate synthase: thyA (SD55_0922).
5. dTMP <=> dTDP. ATP + dTMP <=> ADP + dTDP (R02094, EC 2.7.4.9). Catalysed by dTMP kinase: tmk (SD55_0378).
6. dTDP <=> dTTP. Reaction R02093. No gene is listed for this step.

[Adenine ribonucleotide biosynthesis, IMP => ADP,ATP (module M00049, partly present)]
1. IMP <=> N6-(1,2-Dicarboxyethyl)-AMP. GTP + IMP + L-Aspartate <=> GDP + Orthophosphate + N6-(1,2-Dicarboxyethyl)-AMP (R01135, EC 6.3.4.4). Catalysed by adenylosuccinate synthase: purA (SD55_1882).
2. N6-(1,2-Dicarboxyethyl)-AMP <=> AMP. N6-(1,2-Dicarboxyethyl)-AMP <=> Fumarate + AMP (R01083, EC 4.3.2.2). Catalysed by adenylosuccinate lyase: purB.
3. AMP <=> ADP. ATP + AMP <=> 2 ADP (R00127, EC 2.7.4.3). Catalysed by adenylate kinase: adk (SD55_0306).
4. ADP <=> ATP. Reaction R00331. No gene is listed for this step.

[Pyrimidine ribonucleotide biosynthesis, UMP => UDP/UTP,CDP/CTP (module M00052, partly present)]
1. UMP <=> UDP. ATP + UMP <=> ADP + UDP (R00158, EC 2.7.4.22). Catalysed by uridylate kinase: pyrH (SD55_1262).
2. UDP <=> UTP. Reaction R00156. No gene is listed for this step.
3. UTP <=> CTP. ATP + UTP + Ammonia <=> ADP + Orthophosphate + CTP (R00571, EC 6.3.4.2). Catalysed by CTP synthase: pyrG (SD55_0226). Alternatively: ATP + UTP + L-Glutamine + H2O <=> ADP + Orthophosphate + CTP + L-Glutamate (R00573, EC 6.3.4.2). Catalysed by CTP synthase: pyrG.
4. CTP <=> CDP. Reaction R00570. No gene is listed for this step.

[Cysteine biosynthesis, methionine => cysteine (module M00609, partly present)]
1. L-Methionine <=> S-Adenosyl-L-methionine. Orthophosphate + Diphosphate + S-Adenosyl-L-methionine <=> ATP + L-Methionine + H2O (R00177, EC 2.5.1.6). Catalysed by S-adenosylmethionine synthetase: metK2 (SD55_1621).
2. S-Adenosyl-L-methionine <=> S-Adenosyl-L-homocysteine. Reaction R10404. No gene is listed for this step.
3. S-Adenosyl-L-homocysteine <=> S-Ribosyl-L-homocysteine. S-Adenosyl-L-homocysteine + H2O <=> S-Ribosyl-L-homocysteine + Adenine (R00194, EC 3.2.2.9). Catalysed by adenosylhomocysteine nucleosidase: SD55_0843.
4. S-Ribosyl-L-homocysteine <=> L-Homocysteine. S-Ribosyl-L-homocysteine <=> (S)-4,5-Dihydroxypentane-2,3-dione + L-Homocysteine (R01291, EC 4.4.1.21). Catalysed by S-ribosylhomocysteine lyase: luxS1 (SD55_1093).
5. L-Homocysteine <=> L-Cystathionine. Reaction R10305. No gene is listed for this step.
6. L-Cystathionine <=> L-Cysteine. Reaction R01001. No gene is listed for this step.

[C4-dicarboxylic acid cycle, phosphoenolpyruvate carboxykinase type (module M00170, partly present)]
1. Phosphoenolpyruvate <=> Oxaloacetate. Orthophosphate + Oxaloacetate <=> H2O + Phosphoenolpyruvate + CO2 (R00345, EC 4.1.1.31). Catalysed by phosphoenolpyruvate carboxylase: SD55_1101.
2. Oxaloacetate <=> L-Aspartate. Reaction R00355. No gene is listed for this step.
3. L-Aspartate <=> Oxaloacetate. Reaction R00355. No gene is listed for this step.
4. Oxaloacetate <=> Phosphoenolpyruvate. ATP + Oxaloacetate <=> ADP + Phosphoenolpyruvate + CO2 (R00341, EC 4.1.1.49). Catalysed by phosphoenolpyruvate carboxykinase (ATP): SD55_0493.

[Phosphatidylethanolamine (PE) biosynthesis, PA => PS => PE (module M00093, partly present)]
1. Phosphatidate <=> CDP-diacylglycerol. CTP + Phosphatidate <=> Diphosphate + CDP-diacylglycerol (R01799, EC 2.7.7.41). Catalysed by phosphatidate cytidylyltransferase: cdsA (SD55_1259).
2. CDP-diacylglycerol <=> Phosphatidylserine. Reaction R01800. No gene is listed for this step.
3. Phosphatidylserine <=> Phosphatidylethanolamine. Phosphatidylserine <=> Phosphatidylethanolamine + CO2 (R02055, EC 4.1.1.65). Catalysed by phosphatidylserine decarboxylase: SD55_1607.
